One subsystem of CD196HemeSink (qBioTurin/EpiCell_CDifficile), a genome-scale metabolic model of Clostridioides difficile CD196: 33 reactions and 22 genes.

1. Cobinamide adenyltransferase, EC 2.5.1.17
   H+ + ATP + Cobinamide ⇌ Adenosyl cobinamide + triphosphate(5-)  (cytosol)

2. Adenosyl cobinamide kinase, EC 2.7.1.156
   ATP + Adenosyl cobinamide → H+ + Adenosyl cobinamide phosphate + ADP  (cytosol)
   Genes: 645462.11.peg.3419

3. Adenosyl cobinamide phosphate guanyltransferase, EC 2.7.7.62
   H+ + Adenosyl cobinamide phosphate + GTP → Diphosphate + Adenosine-GDP-cobinamide  (cytosol)
   Genes: 645462.11.peg.3419

4. Adenosylcobalamin 5-phosphate synthase, EC 2.7.8.26
   Adenosine-GDP-cobinamide + N1-(alpha-D-ribosyl)-5,6-dimethylbenzimidazole → H+ + Adenosylcobalamin + GMP  (cytosol)
   Genes: 645462.11.peg.3418

5. Adenosyl cobinamide kinase (GTP)
   GTP + Adenosyl cobinamide → H+ + Adenosyl cobinamide phosphate + GDP  (cytosol)
   Genes: 645462.11.peg.3419

6. Oxygen Independent coproporphyrinogen-III oxidase, EC 1.3.98.3, 1.3.99.22
   2 S-Adenosyl-L-methionine + Coproporphyrinogen III → 2 CO2 + 2 5-Deoxyadenosine + 2 L-methionine + Protoporphyrinogen IX  (cytosol)

7. protoporphyrinogen oxidase (anaerobic), EC 1.3.3.4
   3 Fumarate + Protoporphyrinogen IX → 3 Succinate + Protoporphyrin  (cytosol)

8. L threonine kinase, EC 2.7.1.177
   ATP + L-threonine → H+ + ADP + L-Threonine O-3-phosphate  (cytosol)
   Genes: 645462.11.peg.3412

9. threonine-phosphate decarboxylase
   H+ + L-Threonine O-3-phosphate → CO2 + D-1-Aminopropan-2-ol O-phosphate  (cytosol)
   Genes: 645462.11.peg.2689 or 645462.11.peg.3413

10. adenosylcobinamide-phosphate synthase, EC 6.3.1.10
   ATP + adenosyl-cobyric acid + D-1-Aminopropan-2-ol O-phosphate → H+ + phosphate + Adenosyl cobinamide phosphate + ADP  (cytosol)
   Genes: 645462.11.peg.3414

11. precorrin-3B C17-methyltransferase, EC 2.1.1.131
   S-Adenosyl-L-methionine + Precorrin 3B → 3 H+ + S-Adenosyl-L-homocysteine + Precorrin 4  (cytosol)
   Genes: 645462.11.peg.3405

12. precorrin-4 C11-methyltransferase, EC 2.1.1.133
   S-Adenosyl-L-methionine + Precorrin 4 → H+ + S-Adenosyl-L-homocysteine + Precorrin 5  (cytosol)
   Genes: 645462.11.peg.3407

13. precorrin-6A reductase, EC 1.3.1.54
   H+ + NADPH + Precorrin 6A → NADP+ + Precorrin 6B  (cytosol)
   Genes: 645462.11.peg.3404

14. precorrin-6Y C5,15-methyltransferase (decarboxylating), EC 2.1.1.132
   2 S-Adenosyl-L-methionine + Precorrin 6B → 2 H+ + CO2 + 2 S-Adenosyl-L-homocysteine + Precorrin 8  (cytosol)
   Genes: 645462.11.peg.3409 or 645462.11.peg.3408

15. precorrin-8X methylmutase, EC 5.4.99.61
   H+ + Precorrin 8 → Hydrogenobyrinate  (cytosol)
   Genes: 645462.11.peg.3411

16. Hydrogenobyrinate  <=> Hydrogenobyrinate a,c diamide
   H2O + 2 ATP + 2 L-glutamine + Hydrogenobyrinate → H+ + 2 L-glutamate(1-) + Diphosphate + 2 ADP + Hydrogenobyrinate a,c diamide  (cytosol)
   Genes: 645462.11.peg.3415

17. alpha-ribazole 5-phosphate phosphatase, EC 3.1.3.73
   H2O + N1-(5-Phospho-alpha-D-ribosyl)-5,6-dimethylbenzimidazole → phosphate + N1-(alpha-D-ribosyl)-5,6-dimethylbenzimidazole  (cytosol)
   Genes: 645462.11.peg.3417

18. uroporphyrinogen methyltransferase, EC 2.1.1.107
   2 S-Adenosyl-L-methionine + Uroporphyrinogen III → H+ + 2 S-Adenosyl-L-homocysteine + dihydrosirohydrochlorin  (cytosol)
   Genes: 645462.11.peg.3401

19. sirohydrochlorin dehydrogenase (NAD), EC 1.3.1.76
   NAD+ + dihydrosirohydrochlorin → H+ + NADH + sirohydrochlorin  (cytosol)
   Genes: 645462.11.peg.3401 or 645462.11.peg.3399

20. sirohydrochlorin cobaltochelatase, irreversible
   Co2+ + sirohydrochlorin → H+ + cobalt-precorrin 2  (cytosol)
   Genes: 645462.11.peg.3403

21. precorrin-2 C20-methyltransferase, EC 2.1.1.151
   S-Adenosyl-L-methionine + cobalt-precorrin 2 → H+ + S-Adenosyl-L-homocysteine + cobalt-precorrin 3  (cytosol)
   Genes: 645462.11.peg.3356 or 645462.11.peg.3372 or 645462.11.peg.3372

22. precorrin-3B C17-methyltransferase, EC 2.1.1.131
   S-Adenosyl-L-methionine + cobalt-precorrin 3 → S-Adenosyl-L-homocysteine + cobalt-precorrin 4  (cytosol)
   Genes: 645462.11.peg.3405

23. precorrin-4 C11-methyltransferase, EC 2.1.1.133
   S-Adenosyl-L-methionine + cobalt-precorrin 4 → H+ + S-Adenosyl-L-homocysteine + cobalt-precorrin 5  (cytosol)
   Genes: 645462.11.peg.3407

24. precorrin-5 C1-methyltransferase, EC 2.1.1.-
   H2O + S-Adenosyl-L-methionine + cobalt-precorrin 5 → H+ + acetaldehyde + S-Adenosyl-L-homocysteine + cobalt-precorrin 6  (cytosol)
   Genes: 645462.11.peg.3406

25. precorrin-6A reductase, EC 1.3.1.54
   H+ + NADPH + cobalt-precorrin 6 → NADP+ + cobalt-dihydro-precorrin 6  (cytosol)
   Genes: 645462.11.peg.3404

26. precorrin-6Y C5,15-methyltransferase (decarboxylating), EC 2.1.1.132
   2 S-Adenosyl-L-methionine + cobalt-dihydro-precorrin 6 → H+ + CO2 + 2 S-Adenosyl-L-homocysteine + cobalt-precorrin 8  (cytosol)
   Genes: 645462.11.peg.3408

27. precorrin-8X methylmutase, EC 5.4.99.60
   cobalt-precorrin 8 ⇌ Cobyrinate  (cytosol)
   Genes: 645462.11.peg.3411

28. Cob(II)yrinate a,c-diamide synthase (glutamine-hydrolysing)
   H2O + 2 ATP + 2 L-glutamine + Cobyrinate → H+ + 2 L-glutamate(1-) + Diphosphate + 2 ADP + Cob(II)yrinate a,c diamide  (cytosol)
   Genes: 645462.11.peg.3415

29. cob(II)yrinic acid a,c-diamide reductase
   NADH + 2 Cob(II)yrinate a,c diamide → H+ + NAD+ + 2 Cob(I)yrinate a,c diamide  (cytosol)
   Genes: 645462.11.peg.3368

30. cob(I)yrinic acid a,c-diamide adenosyltransferase, EC 2.5.1.17
   H+ + ATP + Cob(I)yrinate a,c diamide → Adenosyl cobyrinate diamide + triphosphate(5-)  (cytosol)
   Genes: 645462.11.peg.3368

31. adenosylcobyric acid synthase (glutamine-hydrolysing), EC 6.3.5.10
   4 H2O + 4 ATP + 4 L-glutamine + Adenosyl cobyrinate diamide → 4 H+ + 4 L-glutamate(1-) + 4 phosphate + 4 ADP + adenosyl-cobyric acid  (cytosol)
   Genes: 645462.11.peg.3416

32. adenosylcobinamide-phosphate synthase, EC 6.3.1.10
   ATP + adenosyl-cobyric acid + 1-Aminopropan-2-ol → H+ + phosphate + ADP + Adenosyl cobinamide  (cytosol)
   Genes: 645462.11.peg.3414

33. sirohydrochlorin ferrochelatase, EC 4.99.1.4
   Fe2+ + sirohydrochlorin → 3 H+ + Siroheme  (cytosol)

Subsystem: Vitamin B12 metabolism